SRR9220547.asm1 (Gibbons-Lab/2021_microbiome_course_data): Aromatic Compounds Degradation, B Ketoadipate pathway
Organism: an organism or community that the file does not name
5 reactions and 1 gene.
The model file names no subsystems; reactions are grouped by the subsystem or pathway that their identifiers have in BiGG, VMH, KEGG or MetaCyc, so a group may be only a fragment of its pathway.

1. Protocatechuate 3 4 dioxygenase (PCADYOX), EC 1.13.11.3
   3,4-Dihydroxybenzoate + O2 -> Cis,cis-Butadiene-1,2,4-tricarboxylate + 2 H+  (cytosol)
   Rhea 10084, 10085; KEGG R01631; MetaNetX MNXR102399

2. 3 carboxy cis cis muconate cycloisomerase (MUCCY_kt), EC 5.5.1.2
   Cis,cis-Butadiene-1,2,4-tricarboxylate + H+ -> 4-Carboxymuconolactone  (cytosol)
   Rhea 23656, 23657; KEGG R03307; MetaNetX MNXR101765

3. 4-CARBOXYMUCONOLACTONE-DECARBOXYLASE-RXN (4CMLCL_kt), EC 4.1.1.44
   4-Carboxymuconolactone + H+ -> 5-Oxo-4,5-dihydrofuran-2-acetate + CO2  (cytosol)
   Genes: k141_1055_6
   KEGG R03470; MetaNetX MNXR94999

4. 3-oxoadipate enol-lactone hydrolase (OXOAEL), EC 3.1.1.24
   5-Oxo-4,5-dihydrofuran-2-acetate + H2O -> 3-Oxoadipate + H+  (cytosol)
   Rhea 10184, 10185; KEGG R02991; MetaNetX MNXR102247

5. 3-oxoadipate CoA-transferase (3OADPCOAT), EC 2.8.3.6
   3-Oxoadipate + Succinyl-CoA -> 3-Oxoadipyl-CoA + Succinate  (cytosol)
   Rhea 12048, 12049; KEGG R02990; MetaNetX MNXR94940